One subsystem of AGORA2 Salmonella enterica subsp enterica serovar Agona str 54 O 08, a genome-scale metabolic model of Salmonella enterica subsp enterica serovar Agona str 54 O 08, version 2.01: 4 reactions and 9 genes.

- Geranyl diphosphate + Water <=> (3R)-Linalool + Diphosphate in the cytosol. geranyl-diphosphate diphosphate-lyase [(3R)-linalool-forming], encoded by WP_000424187.1 or SA54_RS20065.
- Water + Nicotinamide adenine dinucleotide + trans-Citral <=> Geranic acid + 2 proton + Nicotinamide adenine dinucleotide - reduced in the cytosol. geranial:NAD+ oxidoreductase, encoded by WP_001289141.1 or WP_000799940.1 or SA54_RS13545.
- 3-Hydroxy-5-methylhex-4-enoyl-CoA + Nicotinamide adenine dinucleotide <=> 5-Methyl-3-oxo-4-hexenoyl-CoA + proton + Nicotinamide adenine dinucleotide - reduced in the cytosol. 3-hydroxy-5-methylhex-4-enoyl-CoA:NAD+ oxidoreductase, encoded by SA54_RS24055 or SA54_RS09480.
- 3-Hydroxy-3-(4-methylpent-3-en-1-yl)glutaryl-CoA <=> 7-Methyl-3-oxo-6-octenoyl-CoA + Acetate in the cytosol. 3-hydroxy-3-(4-methylpent-3-en-1-yl)glutaryl-CoA acetate-lyase, encoded by WP_001029668.1 or SA54_RS14410.

Genes: WP_000424187.1, SA54_RS20065, WP_001289141.1, WP_000799940.1, SA54_RS13545, SA54_RS24055, SA54_RS09480, WP_001029668.1, SA54_RS14410

Subsystem: Geraniol degradation